Path2Models BMID000000141744: Sulfur metabolism
Organism: Desulfarculus baarsii (strain ATCC 33931 / DSM 2075 / VKM B-1802 / 2st14)
10 reactions and 15 genes.
The model assigns no subsystems; reactions are grouped by the KEGG pathway of their KEGG reaction, so a group may be only a fragment of its pathway. Arrows are two-way because the pipeline did not curate directions.

- H(+) + 3'-phosphoadenosine-5'-phosphosulfate + ADP <-> adenosine 5'-phosphosulfate + ATP in the intracellular. ATP:adenylylsulfate 3'-phosphotransferase (EC 2.7.1.25), encoded by Deba_3230 or MetaCyc_GH2J_3283_MONOMER.
- H(+) + ATP + sulfate <-> diphosphate(3-) + adenosine 5'-phosphosulfate in the intracellular. ATP:sulfate adenylyltransferase (EC 2.7.7.4), encoded by Deba_0424 or MetaCyc_GH2J_435_MONOMER.
- H(+) + AMP + HSO(3)(-) + FAD <-> adenosine 5'-phosphosulfate + FADH2 in the intracellular. AMP,sulfite:acceptor oxidoreductase (adenosine-5'-phosphosulfate-forming) (EC 1.8.99.2), encoded by Deba_0981 or Deba_0982.
- H2O + 3'-phosphoadenosine-5'-phosphosulfate <-> adenosine 5'-phosphosulfate + phosphate in the intracellular. 3'-Phospho-5'-adenylyl sulfate 3'-phosphohydrolase (EC 3.1.3.7), encoded by Deba_3230.
- H(+) + sulfate + ADP <-> adenosine 5'-phosphosulfate + phosphate in the intracellular. ADP:sulfate adenylyltransferase (EC 2.7.7.5), encoded by Deba_0424.
- H2O + adenosine 5'-phosphosulfate <-> 2 H(+) + AMP + sulfate in the intracellular. Adenylylsulfate sulfohydrolase (EC 3.6.2.1), encoded by Deba_0424.
- acetate + L-cysteine zwitterion <-> O-acetyl-L-serine zwitterion + hydrogen sulfide in the intracellular. O3-acetyl-L-serine:hydrogen-sulfide 2-amino-2-carboxyethyltransferase (EC 2.5.1.47, 2.5.1.49, 2.5.1.65, 4.2.99.8), encoded by Deba_1178 or MetaCyc_GH2J_3316_MONOMER or MetaCyc_GH2J_1199_MONOMER.
- CoA + O-acetyl-L-serine zwitterion <-> acetyl-CoA(4-) + L-serine in the intracellular. acetyl-CoA:L-serine O-acetyltransferase (EC 2.3.1.30), encoded by Deba_1177 or MetaCyc_GH2J_1198_MONOMER.
- 3 H2O + hydrogen sulfide + an oxidized electron acceptor <-> 6 H(+) + AH2 + HSO(3)(-) in the intracellular. hydrogen-sulfide:acceptor oxidoreductase (EC 1.8.99.1), encoded by MetaCyc_GH2J_975_MONOMER or MetaCyc_GH2J_977_MONOMER or MetaCyc_GH2J_978_MONOMER.
- (O(3)S.S.SO(3))(2-) + H2O + 2 H2O + an oxidized electron acceptor <-> AH2 + 3 HSO(3)(-) in the intracellular. Trithionate: (acceptor) oxidoreductase (EC 1.8.99.3), encoded by MetaCyc_GH2J_975_MONOMER or MetaCyc_GH2J_2035_MONOMER.